KBase model GCF_001315015.1: Streptomycin biosynthesis
Organism: Azospirillum brasilense
6 reactions and 10 genes.
The model file names no subsystems; reactions are grouped by the subsystem or pathway that their identifiers have in BiGG, VMH, KEGG or MetaCyc, so a group may be only a fragment of its pathway.

1. dTTP:alpha-D-glucose-1-phosphate thymidylyltransferase, EC 2.7.7.24
   Glucose-1-phosphate + TTP <=> PPi + dTDPglucose  (cytosol)
   Genes: AMK58_RS28940

2. dTDPglucose 4,6-hydro-lyase, EC 4.2.1.46
   dTDPglucose => H2O + dTDP-4-oxo-6-deoxy-D-glucose  (cytosol)
   Genes: AMK58_RS28930 and AMK58_RS29230 and AMK58_RS22025 and AMK58_RS12380

3. dTDP-4-dehydro-6-deoxy-D-glucose 3,5-epimerase, EC 5.1.3.13
   dTDP-4-oxo-6-deoxy-D-glucose <=> dTDP-4-oxo-L-rhamnose  (cytosol)
   Genes: AMK58_RS28925

4. dTDP-6-deoxy-L-mannose:NADP+ 4-oxidoreductase, EC 1.1.1.133
   NADP + dTDP-rhamnose <=> NADPH + H+ + dTDP-4-oxo-L-rhamnose  (cytosol)
   Genes: AMK58_RS28935

5. 1D-myo-Inositol 3-phosphate phosphohydrolase, EC 3.1.3.25
   H2O + Inositol 3-phosphate => Phosphate + L-Inositol  (cytosol)
   Genes: AMK58_RS17565 and AMK58_RS09395

6. ATP:D-glucose 6-phosphotransferase, EC 2.7.1.1, 2.7.1.2
   ATP + D-Glucose <=> ADP + H+ + D-glucose-6-phosphate  (cytosol)
   Genes: AMK58_RS04485

Genes: AMK58_RS28925, AMK58_RS28930, AMK58_RS29230, AMK58_RS22025, AMK58_RS12380, AMK58_RS28940, AMK58_RS17565, AMK58_RS09395, AMK58_RS04485, AMK58_RS28935